AGORA2 Staphylococcus aureus M0460: Glycolysis/gluconeogenesis
Organism: Staphylococcus aureus M0460
33 reactions and 33 genes.

reaction | equation | compartment | EC | gene rule | PMID
6PHBG: 6-phospho-beta-glucosidase | H2O + Salicin 6-phosphate -> 2-(Hydroxymethyl)phenol + D-Glucose 6-phosphate | cytosol | 3.2.1.86 | B965_RS16370 | -
G6PI: alpha-D-Glucose 6-phosphate ketol-isomerase | D-Glucose 6-phosphate <-> beta-D-glucose 6-phosphate | cytosol | 5.3.1.9 | B965_RS06070 | -
G6PI3: beta-D-Glucose 6-phosphate ketol-isomerase | beta-D-glucose 6-phosphate <-> D-Fructose 6-phosphate | cytosol | 5.3.1.9 | B965_RS06070 | -
PFK: Phosphofructokinase | ATP + D-Fructose 6-phosphate -> ADP + D-Fructose 1,6-bisphosphate + H+ | cytosol | 2.7.1.11 | 1224932.3.1131_22.peg | -
FBA: Fructose-Bisphosphate Aldolase | D-Fructose 1,6-bisphosphate <-> Dihydroxyacetone phosphate + Glyceraldehyde 3-phosphate | cytosol | 4.1.2.13 | 1224932.3.1605_5.peg or 1224932.3.2081_4.peg | -
TPI: Triose-Phosphate Isomerase | Dihydroxyacetone phosphate <-> Glyceraldehyde 3-phosphate | cytosol | 5.3.1.1 | 1224932.3.254_45.peg | -
GAPD: Glyceraldehyde-3-Phosphate Dehydrogenase | Glyceraldehyde 3-phosphate + NAD+ + phosphate <-> 3-Phospho-D-glyceroyl phosphate + H+ + NADH | cytosol | 1.2.1.12, 1.2.1.59 | - | -
ACYP: Acylphosphatase | 3-Phospho-D-glyceroyl phosphate + H2O -> 3-Phospho-D-glycerate + H+ + phosphate | cytosol | 3.6.1.7 | B965_RS08265 | -
PGK: Phosphoglycerate Kinase | 3-Phospho-D-glycerate + ATP <-> 3-Phospho-D-glyceroyl phosphate + ADP | cytosol | 2.7.2.3 | 1224932.3.253_30.peg | -
GAPD_NADP: D-Glyceraldehyde-3-phosphate:NADP+ oxidoreductase(phosphorylating) | Glyceraldehyde 3-phosphate + NADP+ + phosphate <-> 3-Phospho-D-glyceroyl phosphate + H+ + NADPH | cytosol | 1.2.1.13, 1.2.1.59 | 1224932.3.1120_15.peg or 1224932.3.1419_12.peg | -
PGM: Phosphoglycerate Mutase | D-Glycerate 2-phosphate <-> 3-Phospho-D-glycerate | cytosol | 5.4.2.1, 5.4.2.11, 5.4.2.12 | 1224932.3.1894_33.peg or 1224932.3.255_34.peg | -
FBP: Fructose-Bisphosphatase | D-Fructose 1,6-bisphosphate + H2O -> D-Fructose 6-phosphate + phosphate | cytosol | 3.1.3.11 | 1224932.3.1989_9.peg | -
PGI: Glucose-6-Phosphate Isomerase | D-Glucose 6-phosphate <-> D-Fructose 6-phosphate | cytosol | 5.3.1.9 | 1224932.3.393_27.peg | -
PGMT: Phosphoglucomutase | D-Glucose 1-phosphate <-> D-Glucose 6-phosphate | cytosol | 5.4.2.2, 5.4.2.5, 5.4.2.8 | - | -
6PHBG2: Salicin 6 phosphate glucohydrolase | H2O + Salicin 6-phosphate -> 2-(Hydroxymethyl)phenol + beta-D-glucose 6-phosphate | cytosol | 3.2.1.86 | B965_RS16370 | -
AB6PGH: Arbutin 6-phosphate glucohydrolase | Arbutin 6-phosphate + H2O -> D-Glucose 6-phosphate + Hydroquinone | cytosol | 3.2.1.86 | B965_RS16370 | -
AB6PGH2: Arbutin 6-phosphate glucohydrolase | Arbutin 6-phosphate + H2O -> beta-D-glucose 6-phosphate + Hydroquinone | cytosol | 3.2.1.86 | B965_RS16370 | -
ALCD2x: alcohol dehydrogenase (ethanol) | Ethanol + NAD+ <-> Acetaldehyde + H+ + NADH | cytosol | 1.1.1.1, 1.1.1.71 | B965_RS04525 or B965_RS15790 | -
ALDD2x: Aldehyde Dehydrogenase (Acetaldehyde, NAD) | Acetaldehyde + H2O + NAD+ -> Acetate + 2 H+ + NADH | cytosol | 1.2.1.3, 1.2.1.5 | B965_RS12175 or B965_RS11280 | -
ACS: Acetyl Coenzyme A Synthetase | Acetate + ATP + CoA -> Acetyl-CoA + AMP + Diphosphate | cytosol | 6.2.1.1 | B965_RS09855 | -
PDHbr: pyruvate dehydrogenase (dihydrolipoamide) reversible | S-Acetyldihydrolipoamide + CoA <-> Acetyl-CoA + dihydrolipoamide | cytosol | 2.3.1.12 | B965_RS06720 | -
PDHc: pyruvate dehydrogenase (dihydrolipoamide dehydrogenase) | dihydrolipoamide + NAD+ -> H+ + lipoamide + NADH | cytosol | 1.8.1.4 | B965_RS08815 or B965_RS06725 or B965_RS04470 | -
THMPPC: Thiamin diphosphate carboxylase | Acetaldehyde + Thiamine diphosphate <-> Hydroxy ethyl Thiamin diphosphate | cytosol | - | B965_RS15985 | -
ALDD8x: aldehyde dehydrogenase D glyceraldehyde NAD | D-Glyceraldehyde + H2O + NAD+ -> D-glycerate + 2 H+ + NADH | cytosol | - | B965_RS12175 or B965_RS11280 | -
BGLA1: 6-phospho-beta-glucosidase | 6-Phospho-beta-D-glucosyl-(1,4)-D-glucose + H2O -> D-Glucose 6-phosphate + D-glucose | cytosol | 3.2.1.86 | B965_RS16370 | -
GALM1r: aldose 1-epimerase (glucose), reversible | beta D-glucose <-> D-glucose | cytosol | 5.1.3.3 | B965_RS13240 | -
HEX1: Hexokinase (D-Glucose:ATP) | ATP + D-glucose -> ADP + D-Glucose 6-phosphate + H+ | cytosol | 2.7.1.1, 2.7.1.2 | B965_RS08955 | -
ENO: Enolase | D-Glycerate 2-phosphate <-> H2O + Phosphoenolpyruvate | cytosol | 4.2.1.11 | 1224932.3.256_3.peg | -
PYK: Pyruvate Kinase | ADP + H+ + Phosphoenolpyruvate -> ATP + Pyruvate | cytosol | 2.7.1.40 | 1224932.3.1130_36.peg | -
LDH_L: L-Lactate Dehydrogenase | L-lactate + NAD+ <-> H+ + NADH + Pyruvate | cytosol | 1.1.1.27 | B965_RS16245 or B965_RS14545 | -
FRUK: fructose-1-phosphate kinase | ATP + D-Fructose 1-phosphate -> ADP + D-Fructose 1,6-bisphosphate + H+ | cytosol | 2.7.1.56 | B965_RS04990 and B965_RS12545 | -
HEXb: ATPD-glucose 6-phosphotransferase | ATP + beta D-glucose -> ADP + beta-D-glucose 6-phosphate + H+ | cytosol | 2.7.1.1 | B965_RS08955 | -
PFK_2: Phosphofructokinase | ATP + D-Tagatose 6-phosphate -> ADP + H+ + D-Tagatose 1,6-biphosphate | cytosol | 2.7.1.11 | (B965_RS04990 and B965_RS12545) or B965_RS09685 | -